Biosynthesis of ansamycins in Aequorivita sublithincola (strain DSM 14238 / LMG 21431 / ACAM 643 / 9-3)
Subsystem of Path2Models BMID000000142347, a genome-scale metabolic model of Aequorivita sublithincola (strain DSM 14238 / LMG 21431 / ACAM 643 / 9-3). It holds 1 reaction and 2 genes.
The model assigns no subsystems; reactions are grouped by the KEGG pathway of their KEGG reaction, so a group may be only a fragment of its pathway. Arrows are two-way because the pipeline did not curate directions.

1. sedoheptulose-7-phosphate:D-glyceraldehyde-3-phosphate glycolaldehydetransferase (MNXR60191_i), EC 2.2.1.-, 2.2.1.1
   sedoheptulose 7-phosphate(2-) + 1-deoxy-1-imino-D-erythrose 4-phosphate <-> 3-amino-3-deoxy-D-fructose 6-phosphate + D-ribose 5-phosphate  (intracellular)
   Genes: Aeqsu_0286 or Aeqsu_0287